Fatty acid degradation in Bacillus amyloliquefaciens Y2
Subsystem of Path2Models BMID000000142839, a genome-scale metabolic model of Bacillus amyloliquefaciens Y2. It holds 19 reactions and 12 genes.
The model assigns no subsystems; reactions are grouped by the KEGG pathway of their KEGG reaction, so a group may be only a fragment of its pathway. Arrows are two-way because the pipeline did not curate directions.

1. (S)-3-Hydroxybutanoyl-CoA:NAD+ oxidoreductase (MNXR2899_i), EC 1.1.1.157, 1.1.1.211, 1.1.1.35
   H(+) + NADH(2-) + acetoacetyl-CoA(4-) ⇌ (S)-3-hydroxybutanoyl-CoA(4-) + NAD(+)  (intracellular)
   Genes: MUS_3587 or MUS_2706

2. (S)-3-Hydroxybutanoyl-CoA hydro-lyase (MNXR1863_i), EC 4.2.1.-, 4.2.1.116, 4.2.1.17, 4.2.1.55
   H2O + crotonoyl-CoA(4-) ⇌ (S)-3-hydroxybutanoyl-CoA(4-)  (intracellular)
   Genes: MUS_3127

3. (S)-hydroxyhexanoyl-CoA:NAD+ oxidoreductase (MNXR2901_i), EC 1.1.1.211, 1.1.1.35
   H(+) + NADH(2-) + 3-oxohexanoyl-CoA ⇌ (S)-3-hydroxyhexanoyl-CoA + NAD(+)  (intracellular)
   Genes: MUS_3587

4. (S)-Hydroxyhexanoyl-CoA hydro-lyase (MNXR1866_i), EC 4.2.1.-, 4.2.1.17, 4.2.1.74
   H2O + trans-hex-2-enoyl-CoA ⇌ (S)-3-hydroxyhexanoyl-CoA  (intracellular)
   Genes: MUS_3127

5. (S)-hydroxyoctanoyl-CoA:NAD+ oxidoreductase (MNXR2902_i), EC 1.1.1.211, 1.1.1.35
   H(+) + NADH(2-) + 3-oxooctanoyl-CoA ⇌ (S)-3-hydroxyoctanoyl-CoA + NAD(+)  (intracellular)
   Genes: MUS_3587

6. (S)-Hydroxyoctanoyl-CoA hydro-lyase (MNXR1867_i), EC 4.2.1.17, 4.2.1.74
   H2O + trans-oct-2-enoyl-CoA ⇌ (S)-3-hydroxyoctanoyl-CoA  (intracellular)
   Genes: MUS_3127

7. (S)-hydroxydecanoyl-CoA:NAD+ oxidoreductase (MNXR2903_i), EC 1.1.1.211, 1.1.1.35
   H(+) + NADH(2-) + 3-oxodecanoyl-CoA ⇌ (S)-3-hydroxydecanoyl-CoA + NAD(+)  (intracellular)
   Genes: MUS_3587

8. (S)-Hydroxydecanoyl-CoA hydro-lyase (MNXR1868_i), EC 4.2.1.17, 4.2.1.74
   H2O + trans-dec-2-enoyl-CoA ⇌ (S)-3-hydroxydecanoyl-CoA  (intracellular)
   Genes: MUS_3127

9. (S)-3-hydroxydodecanoyl-CoA:NAD+ oxidoreductase (MNXR2904_i), EC 1.1.1.211, 1.1.1.35
   H(+) + NADH(2-) + 3-oxolauroyl-CoA ⇌ (S)-3-hydroxylauroyl-CoA + NAD(+)  (intracellular)
   Genes: MUS_3587

10. (S)-3-Hydroxydodecanoyl-CoA hydro-lyase (MNXR1869_i), EC 4.2.1.17, 4.2.1.74
   H2O + trans-dodec-2-enoyl-CoA(4-) ⇌ (S)-3-hydroxylauroyl-CoA  (intracellular)
   Genes: MUS_3127

11. primary_alcohol:NAD+ oxidoreductase (MNXR5765_i), EC 1.1.1.1, 1.1.1.71
   H(+) + NADH(2-) + aldehyde ⇌ NAD(+) + a primary alcohol  (intracellular)
   Genes: MUS_0317 or MUS_0554 or MUS_2081

12. (S)-3-Hydroxytetradecanoyl-CoA:NAD+ oxidoreductase (MNXR2905_i), EC 1.1.1.211, 1.1.1.35
   H(+) + NADH(2-) + 3-oxotetradecanoyl-CoA ⇌ (S)-3-hydroxytetradecanoyl-CoA + NAD(+)  (intracellular)
   Genes: MUS_3587

13. (S)-3-Hydroxytetradecanoyl-CoA hydro-lyase (MNXR1870_i), EC 4.2.1.17, 4.2.1.74
   H2O + trans-tetradec-2-enoyl-CoA ⇌ (S)-3-hydroxytetradecanoyl-CoA  (intracellular)
   Genes: MUS_3127

14. (S)-3-Hydroxyhexadecanoyl-CoA:NAD+ oxidoreductase (MNXR2906_i), EC 1.1.1.211, 1.1.1.35
   H(+) + NADH(2-) + 3-oxopalmitoyl-CoA(4-) ⇌ NAD(+) + (S)-3-hydroxypalmitoyl-CoA  (intracellular)
   Genes: MUS_3587

15. (S)-3-Hydroxyhexadecanoyl-CoA hydro-lyase (MNXR1871_i), EC 4.2.1.17, 4.2.1.74
   H2O + (E)-hexadec-2-enoyl-CoA ⇌ (S)-3-hydroxypalmitoyl-CoA  (intracellular)
   Genes: MUS_3127

16. butanoyl-CoA:acetyl-CoA C-butanoyltransferase (MNXR343_i), EC 2.3.1.155, 2.3.1.16, 2.3.1.9
   CoA + 3-oxohexanoyl-CoA ⇌ acetyl-CoA(4-) + butanoyl-CoA  (intracellular)
   Genes: MUS_1086 or MUS_2707

17. Acetyl-CoA:acetyl-CoA C-acetyltransferase (MNXR341_i), EC 2.3.1.16, 2.3.1.9
   CoA + acetoacetyl-CoA(4-) ⇌ 2 acetyl-CoA(4-)  (intracellular)
   Genes: MUS_1086 or MUS_2707

18. Fatty acid,reduced-flaboprotein:oxygen oxidoreductase (RH-hydroxylating or -epoxidizing) (MNXR59605_i), EC 1.14.14.1
   2-hydroxy fatty acid + H2O + an oxidized flavoprotein ⇌ a reduced flavoprotein + dioxygen + fatty acid anion  (intracellular)
   Genes: MUS_0726 or MUS_2901

19. Palmitate:CoA ligase (AMP-forming) (MNXR2003_i), EC 6.2.1.12, 6.2.1.3
   diphosphate(3-) + AMP + palmitoyl-CoA ⇌ palmitate + CoA + ATP  (intracellular)
   Genes: MUS_1078 or MUS_3129

Genes: MUS_3587, MUS_2706, MUS_3127, MUS_1086, MUS_2707, MUS_0317, MUS_0554, MUS_2081, MUS_0726, MUS_2901, MUS_1078, MUS_3129